A KEGG organism pathway
Organism: Paenibacillus sp. Y412MC10 (Prokaryotes > Bacteria > Bacilli > Paenibacillus) (part 2 of 2)
Derived from the reference map by orthology, which does not show that the pathway is active here.

Genes:
  GYMC10_5956: extracellular solute-binding protein family 1 [K17318]
  GYMC10_6051: extracellular solute-binding protein family 1 [K17318]
  GYMC10_6099: extracellular solute-binding protein family 1 [K17318]
  GYMC10_6237: extracellular solute-binding protein family 1 [K17318]
  GYMC10_0104: binding-protein-dependent transport systems inner membrane component [K17319]
  GYMC10_0226: binding-protein-dependent transport systems inner membrane component [K17319]
  GYMC10_0323: binding-protein-dependent transport systems inner membrane component [K17319]
  GYMC10_0515: binding-protein-dependent transport systems inner membrane component [K17319]
  GYMC10_0539: binding-protein-dependent transport systems inner membrane component [K17319]
  GYMC10_0597: binding-protein-dependent transport systems inner membrane component [K17319]
  GYMC10_0761: binding-protein-dependent transport systems inner membrane component [K17319]
  GYMC10_0833: binding-protein-dependent transport systems inner membrane component [K17319]
  GYMC10_0899: binding-protein-dependent transport systems inner membrane component [K17319]
  GYMC10_1003: binding-protein-dependent transport systems inner membrane component [K17319]
  GYMC10_1265: binding-protein-dependent transport systems inner membrane component [K17319]
  GYMC10_1291: binding-protein-dependent transport systems inner membrane component [K17319]
  GYMC10_1314: binding-protein-dependent transport systems inner membrane component [K17319]
  GYMC10_1660: binding-protein-dependent transport systems inner membrane component [K17319]
  GYMC10_1870: binding-protein-dependent transport systems inner membrane component [K17319]
  GYMC10_2011: binding-protein-dependent transport systems inner membrane component [K17319]
  GYMC10_2438: binding-protein-dependent transport systems inner membrane component [K17319]
  GYMC10_2463: binding-protein-dependent transport systems inner membrane component [K17319]
  GYMC10_2569: binding-protein-dependent transport systems inner membrane component [K17319]
  GYMC10_2716: binding-protein-dependent transport systems inner membrane component [K17319]
  GYMC10_2742: binding-protein-dependent transport systems inner membrane component [K17319]
  GYMC10_2778: binding-protein-dependent transport systems inner membrane component [K17319]
  GYMC10_2860: binding-protein-dependent transport systems inner membrane component [K17319]
  GYMC10_2942: binding-protein-dependent transport systems inner membrane component [K17319]
  GYMC10_2961: binding-protein-dependent transport systems inner membrane component [K17319]
  GYMC10_3112: binding-protein-dependent transport systems inner membrane component [K17319]
  GYMC10_3143: binding-protein-dependent transport systems inner membrane component [K17319]
  GYMC10_3243: binding-protein-dependent transport systems inner membrane component [K17319]
  GYMC10_3249: binding-protein-dependent transport systems inner membrane component [K17319]
  GYMC10_3264: binding-protein-dependent transport systems inner membrane component [K17319]
  GYMC10_3277: binding-protein-dependent transport systems inner membrane component [K17319]
  GYMC10_3322: binding-protein-dependent transport systems inner membrane component [K17319]
  GYMC10_3345: binding-protein-dependent transport systems inner membrane component [K17319]
  GYMC10_3429: binding-protein-dependent transport systems inner membrane component [K17319]
  GYMC10_3547: binding-protein-dependent transport systems inner membrane component [K17319]
  GYMC10_3556: binding-protein-dependent transport systems inner membrane component [K17319]
  GYMC10_3680: binding-protein-dependent transport systems inner membrane component [K17319]
  GYMC10_3692: binding-protein-dependent transport systems inner membrane component [K17319]
  GYMC10_4204: binding-protein-dependent transport systems inner membrane component [K17319]
  GYMC10_4319: binding-protein-dependent transport systems inner membrane component [K17319]
  GYMC10_4401: binding-protein-dependent transport systems inner membrane component [K17319]
  GYMC10_4465: binding-protein-dependent transport systems inner membrane component [K17319]
  GYMC10_4474: binding-protein-dependent transport systems inner membrane component [K17319]
  GYMC10_4483: binding-protein-dependent transport systems inner membrane component [K17319]
  GYMC10_4529: binding-protein-dependent transport systems inner membrane component [K17319]
  GYMC10_4549: binding-protein-dependent transport systems inner membrane component [K17319]
  GYMC10_4668: binding-protein-dependent transport systems inner membrane component [K17319]
  GYMC10_4676: binding-protein-dependent transport systems inner membrane component [K17319]
  GYMC10_4702: binding-protein-dependent transport systems inner membrane component [K17319]
  GYMC10_4742: binding-protein-dependent transport systems inner membrane component [K17319]
  GYMC10_4788: binding-protein-dependent transport systems inner membrane component [K17319]
  GYMC10_4803: binding-protein-dependent transport systems inner membrane component [K17319]
  GYMC10_4844: binding-protein-dependent transport systems inner membrane component [K17319]
  GYMC10_4851: binding-protein-dependent transport systems inner membrane component [K17319]
  GYMC10_4858: binding-protein-dependent transport systems inner membrane component [K17319]
  GYMC10_4865: binding-protein-dependent transport systems inner membrane component [K17319]
  GYMC10_5024: binding-protein-dependent transport systems inner membrane component [K17319]
  GYMC10_5089: binding-protein-dependent transport systems inner membrane component [K17319]
  GYMC10_5613: binding-protein-dependent transport systems inner membrane component [K17319]
  GYMC10_5958: binding-protein-dependent transport systems inner membrane component [K17319]
  GYMC10_6053: binding-protein-dependent transport systems inner membrane component [K17319]
  GYMC10_6098: binding-protein-dependent transport systems inner membrane component [K17319]
  GYMC10_6239: binding-protein-dependent transport systems inner membrane component [K17319]
  GYMC10_0105: binding-protein-dependent transport systems inner membrane component [K17320]
  GYMC10_0227: binding-protein-dependent transport systems inner membrane component [K17320]
  GYMC10_0324: binding-protein-dependent transport systems inner membrane component [K17320]
  GYMC10_0516: binding-protein-dependent transport systems inner membrane component [K17320]
  GYMC10_0540: binding-protein-dependent transport systems inner membrane component [K17320]
  GYMC10_0598: binding-protein-dependent transport systems inner membrane component [K17320]
  GYMC10_0762: binding-protein-dependent transport systems inner membrane component [K17320]
  GYMC10_0834: binding-protein-dependent transport systems inner membrane component [K17320]
  GYMC10_0900: binding-protein-dependent transport systems inner membrane component [K17320]
  GYMC10_1004: binding-protein-dependent transport systems inner membrane component [K17320]
  GYMC10_1266: binding-protein-dependent transport systems inner membrane component [K17320]
  GYMC10_1292: binding-protein-dependent transport systems inner membrane component [K17320]
  GYMC10_1315: binding-protein-dependent transport systems inner membrane component [K17320]
  GYMC10_1661: binding-protein-dependent transport systems inner membrane component [K17320]
  GYMC10_1871: binding-protein-dependent transport systems inner membrane component [K17320]
  GYMC10_2012: binding-protein-dependent transport systems inner membrane component [K17320]
  GYMC10_2439: binding-protein-dependent transport systems inner membrane component [K17320]
  GYMC10_2464: binding-protein-dependent transport systems inner membrane component [K17320]
  GYMC10_2570: binding-protein-dependent transport systems inner membrane component [K17320]
  GYMC10_2717: binding-protein-dependent transport systems inner membrane component [K17320]
  GYMC10_2743: binding-protein-dependent transport systems inner membrane component [K17320]
  GYMC10_2779: binding-protein-dependent transport systems inner membrane component [K17320]
  GYMC10_2861: binding-protein-dependent transport systems inner membrane component [K17320]
  GYMC10_2943: binding-protein-dependent transport systems inner membrane component [K17320]
  GYMC10_2962: binding-protein-dependent transport systems inner membrane component [K17320]
  GYMC10_3111: binding-protein-dependent transport systems inner membrane component [K17320]
  GYMC10_3142: binding-protein-dependent transport systems inner membrane component [K17320]
  GYMC10_3242: binding-protein-dependent transport systems inner membrane component [K17320]
  GYMC10_3248: binding-protein-dependent transport systems inner membrane component [K17320]
  GYMC10_3263: binding-protein-dependent transport systems inner membrane component [K17320]
  GYMC10_3276: binding-protein-dependent transport systems inner membrane component [K17320]
  GYMC10_3321: binding-protein-dependent transport systems inner membrane component [K17320]
  GYMC10_3346: binding-protein-dependent transport systems inner membrane component [K17320]
  GYMC10_3428: binding-protein-dependent transport systems inner membrane component [K17320]
  GYMC10_3546: binding-protein-dependent transport systems inner membrane component [K17320]
  GYMC10_3555: binding-protein-dependent transport systems inner membrane component [K17320]
  GYMC10_3679: binding-protein-dependent transport systems inner membrane component [K17320]
  GYMC10_3691: binding-protein-dependent transport systems inner membrane component [K17320]
  GYMC10_4203: binding-protein-dependent transport systems inner membrane component [K17320]
  GYMC10_4318: binding-protein-dependent transport systems inner membrane component [K17320]
  GYMC10_4402: binding-protein-dependent transport systems inner membrane component [K17320]
  GYMC10_4464: binding-protein-dependent transport systems inner membrane component [K17320]
  GYMC10_4475: binding-protein-dependent transport systems inner membrane component [K17320]
  GYMC10_4482: binding-protein-dependent transport systems inner membrane component [K17320]
  GYMC10_4530: binding-protein-dependent transport systems inner membrane component [K17320]
  GYMC10_4548: binding-protein-dependent transport systems inner membrane component [K17320]
  GYMC10_4667: binding-protein-dependent transport systems inner membrane component [K17320]
  GYMC10_4675: binding-protein-dependent transport systems inner membrane component [K17320]
  GYMC10_4701: binding-protein-dependent transport systems inner membrane component [K17320]
  GYMC10_4741: binding-protein-dependent transport systems inner membrane component [K17320]
  GYMC10_4787: binding-protein-dependent transport systems inner membrane component [K17320]
  GYMC10_4804: binding-protein-dependent transport systems inner membrane component [K17320]
  GYMC10_4843: binding-protein-dependent transport systems inner membrane component [K17320]
  GYMC10_4850: binding-protein-dependent transport systems inner membrane component [K17320]
  GYMC10_4857: binding-protein-dependent transport systems inner membrane component [K17320]
  GYMC10_4864: binding-protein-dependent transport systems inner membrane component [K17320]
  GYMC10_5023: binding-protein-dependent transport systems inner membrane component [K17320]
  GYMC10_5088: binding-protein-dependent transport systems inner membrane component [K17320]
  GYMC10_5612: binding-protein-dependent transport systems inner membrane component [K17320]
  GYMC10_5957: binding-protein-dependent transport systems inner membrane component [K17320]
  GYMC10_6052: binding-protein-dependent transport systems inner membrane component [K17320]
  GYMC10_6097: binding-protein-dependent transport systems inner membrane component [K17320]
  GYMC10_6238: binding-protein-dependent transport systems inner membrane component [K17320]
  GYMC10_6268: extracellular solute-binding protein family 1 [K10200]
  GYMC10_6267: binding-protein-dependent transport systems inner membrane component [K10201]
  GYMC10_6266: binding-protein-dependent transport systems inner membrane component [K10202]
  GYMC10_0910: extracellular solute-binding protein family 1 [K10240]
  GYMC10_3830: extracellular solute-binding protein family 1 [K10240]
  GYMC10_0911: binding-protein-dependent transport systems inner membrane component [K10241]
  GYMC10_3831: binding-protein-dependent transport systems inner membrane component [K10241]
  GYMC10_0912: binding-protein-dependent transport systems inner membrane component [K10242]
  GYMC10_3832: binding-protein-dependent transport systems inner membrane component [K10242]
  GYMC10_1645: extracellular solute-binding protein family 1 [K17234]
  GYMC10_1646: binding-protein-dependent transport systems inner membrane component [K17235]
  GYMC10_1647: binding-protein-dependent transport systems inner membrane component [K17236]
  GYMC10_1387: ABC-type xylose transport system periplasmic component-like protein [K10546]
  GYMC10_1389: inner-membrane translocator [K10547]
  GYMC10_1388: ABC transporter related protein [K10548; EC 7.5.2.-]
  GYMC10_0328: basic membrane lipoprotein [K07335]
  GYMC10_1174: basic membrane lipoprotein [K07335]
  GYMC10_0330: inner-membrane translocator [K23535]
  GYMC10_1176: inner-membrane translocator [K23535]
  GYMC10_0331: inner-membrane translocator [K23536]
  GYMC10_1177: inner-membrane translocator [K23536]
  GYMC10_0329: ABC transporter related protein [K23537]
  GYMC10_1175: ABC transporter related protein [K23537]
  GYMC10_1382: sugar ABC transporter (sugar-binding protein) [K10439]
  GYMC10_2007: periplasmic binding protein/LacI transcriptional regulator [K10439]
  GYMC10_3702: periplasmic binding protein/LacI transcriptional regulator [K10439]
  GYMC10_3887: periplasmic binding protein/LacI transcriptional regulator [K10439]
  GYMC10_3890: periplasmic binding protein/LacI transcriptional regulator [K10439]
  GYMC10_2006: inner-membrane translocator [K10440]
  GYMC10_3888: inner-membrane translocator [K10440]
  GYMC10_2005: ABC transporter related protein [K10441; EC 7.5.2.7]
  GYMC10_3889: ABC transporter related protein [K10441; EC 7.5.2.7]
  GYMC10_2004: RbsD or FucU transport [K06726; EC 5.4.99.62]
  GYMC10_3701: periplasmic binding protein/LacI transcriptional regulator [K10540]
  GYMC10_3699: inner-membrane translocator [K10541]
  GYMC10_3700: ABC transporter related protein [K10542; EC 7.5.2.11]
  GYMC10_0488: extracellular solute-binding protein family 1 [K05813]
  GYMC10_0787: extracellular solute-binding protein family 1 [K05813]
  GYMC10_1999: extracellular solute-binding protein family 1 [K05813]
  GYMC10_0489: binding-protein-dependent transport systems inner membrane component [K05814]
  GYMC10_0785: binding-protein-dependent transport systems inner membrane component [K05814]
  GYMC10_2001: binding-protein-dependent transport systems inner membrane component [K05814]
  GYMC10_0490: binding-protein-dependent transport systems inner membrane component [K05815]
  GYMC10_0786: binding-protein-dependent transport systems inner membrane component [K05815]
  GYMC10_2000: binding-protein-dependent transport systems inner membrane component [K05815]
  GYMC10_0784: ABC transporter related protein [K05816; EC 7.6.2.10]
  GYMC10_4917: phosphate binding protein [K02040]
  GYMC10_4916: phosphate ABC transporter, inner membrane subunit PstC [K02037]
  GYMC10_4915: phosphate ABC transporter, inner membrane subunit PstA [K02038]
  GYMC10_4914: phosphate ABC transporter, ATPase subunit [K02036; EC 7.3.2.1]
  GYMC10_2902: phosphonate ABC transporter, periplasmic phosphonate-binding protein [K02044]
  GYMC10_2899: phosphonate ABC transporter, inner membrane subunit [K02042]
  GYMC10_2900: phosphonate ABC transporter, inner membrane subunit [K02042]
  GYMC10_2412: ABC transporter related protein [K02041; EC 7.3.2.2]
  GYMC10_2901: phosphonate ABC transporter, ATPase subunit [K02041; EC 7.3.2.2]
  GYMC10_0188: polar amino acid ABC transporter, inner membrane subunit [K10036]
  GYMC10_0187: ABC transporter related protein [K10038; EC 7.4.2.1]
  GYMC10_0530: extracellular solute-binding protein family 3 [K10039]
  GYMC10_0528: polar amino acid ABC transporter, inner membrane subunit [K10040]
  GYMC10_0529: polar amino acid ABC transporter, inner membrane subunit [K10040]
  GYMC10_0531: ABC transporter related protein [K10041; EC 7.4.2.1]
  GYMC10_1628: extracellular solute-binding protein family 3 [K02424]
  GYMC10_3098: extracellular solute-binding protein family 3 [K16957]
  GYMC10_3097: polar amino acid ABC transporter, inner membrane subunit [K16958]
  GYMC10_3096: polar amino acid ABC transporter, inner membrane subunit [K16959]
  GYMC10_3095: ABC transporter related protein [K16960; EC 7.4.2.1]
  GYMC10_2421: polar amino acid ABC transporter, inner membrane subunit [K17077]
  GYMC10_2422: ABC transporter related protein [K23060; EC 7.4.2.1]
  GYMC10_1355: NLPA lipoprotein [K02073]
  GYMC10_5463: lipoprotein, YaeC family [K02073]
  GYMC10_1354: binding-protein-dependent transport systems inner membrane component [K02072]
  GYMC10_5464: binding-protein-dependent transport systems inner membrane component [K02072]
  GYMC10_1353: ABC transporter related protein [K02071]
  GYMC10_5465: ABC transporter related protein [K02071]
  GYMC10_1633: urea ABC transporter, urea binding protein [K11959]
  GYMC10_1634: urea ABC transporter, permease protein UrtB [K11960]
  GYMC10_1635: urea ABC transporter, permease protein UrtC [K11961]
  GYMC10_1636: urea ABC transporter, ATP-binding protein UrtD [K11962]
  GYMC10_1637: urea ABC transporter, ATP-binding protein UrtE [K11963]
  GYMC10_1800: extracellular solute-binding protein family 5 [K15580]
  GYMC10_1801: binding-protein-dependent transport systems inner membrane component [K15581]
  GYMC10_1802: binding-protein-dependent transport systems inner membrane component [K15582]
  GYMC10_1803: oligopeptide/dipeptide ABC transporter, ATPase subunit [K15583]
  GYMC10_1804: ABC transporter related protein [K10823]
  GYMC10_2838: nickel ABC transporter, periplasmic nickel-binding protein [K15584]
  GYMC10_2839: binding-protein-dependent transport systems inner membrane component [K15585]
  GYMC10_2840: binding-protein-dependent transport systems inner membrane component [K15586]
  GYMC10_2841: ABC transporter related protein [K15587; EC 7.2.2.11]
  GYMC10_2842: ABC transporter related protein [K10824; EC 7.2.2.11]
  GYMC10_3937: extracellular solute-binding protein family 5 [K13889]
  GYMC10_3936: binding-protein-dependent transport systems inner membrane component [K13890]
  GYMC10_3935: binding-protein-dependent transport systems inner membrane component [K13891]
  GYMC10_0215: periplasmic binding protein [K23227]
  GYMC10_0216: transport system permease protein [K23228]
  GYMC10_2076: periplasmic solute binding protein [K09815]
  GYMC10_3445: periplasmic solute binding protein [K09815]
  GYMC10_2078: ABC-3 protein [K09816]
  GYMC10_3446: ABC-3 protein [K09816]
  GYMC10_2077: ABC transporter related protein [K09817; EC 7.2.2.20]
  GYMC10_3447: ABC transporter related protein [K09817; EC 7.2.2.20]
  GYMC10_2914: periplasmic solute binding protein [K11707]
  GYMC10_2916: ABC-3 protein [K11708]
  GYMC10_2917: ABC-3 protein [K11709]
  GYMC10_2915: ABC transporter related protein [K11710; EC 7.2.2.5]
  GYMC10_0348: cobalt transport protein [K16785]
  GYMC10_0397: cobalt transport protein [K16785]
  GYMC10_0826: cobalt transport protein [K16785]
  GYMC10_4535: cobalt transport protein [K16785]
  GYMC10_5412: cobalt transport protein [K16785]
  GYMC10_6246: cobalt transport protein [K16785]
  GYMC10_0395: ABC transporter related protein [K16786; EC 7.-.-.-]
  GYMC10_4533: ABC transporter related protein [K16786; EC 7.-.-.-]
  GYMC10_6247: ABC transporter related protein [K16786; EC 7.-.-.-]
  GYMC10_0396: ABC transporter related protein [K16787; EC 7.-.-.-]
  GYMC10_4534: ABC transporter related protein [K16787; EC 7.-.-.-]
  GYMC10_6248: ABC transporter related protein [K16787; EC 7.-.-.-]
  GYMC10_5817: ABC-2 type transporter [K09690]
  GYMC10_5816: ABC transporter related protein [K09693; EC 7.5.2.4]
  GYMC10_6302: protein of unknown function DUF214 [K09813]
  GYMC10_6303: ABC transporter related protein [K09814; EC 7.6.2.-]
  GYMC10_2852: protein of unknown function DUF214 [K11632]
  GYMC10_6168: protein of unknown function DUF214 [K11632]
  GYMC10_2851: ABC transporter related protein [K11631]
  GYMC10_6167: ABC transporter related protein [K11631]
  GYMC10_0616: permease [K20460]
  GYMC10_3917: ABC transporter permease [K20460]
  GYMC10_0617: conserved hypothetical protein [K20461]
  GYMC10_3918: conserved hypothetical protein [K20461]
  GYMC10_0615: ABC transporter related protein [K20459]
  GYMC10_3916: ABC transporter related protein [K20459]
  GYMC10_5841: protein of unknown function DUF214 [K09811]
  GYMC10_5842: cell division ATP-binding protein FtsE [K09812]
  GYMC10_2285: ABC transporter related protein [K18889]
  GYMC10_4084: ABC transporter related protein [K18889]
  GYMC10_4731: ABC transporter related protein [K18889]
  GYMC10_2286: ABC transporter related protein [K18890]
  GYMC10_4085: ABC transporter related protein [K18890]
  GYMC10_4730: ABC transporter related protein [K18890]
  GYMC10_0184: ABC transporter related protein [K18104; EC 7.6.2.2]
  GYMC10_4686: ABC transporter related protein [K18104; EC 7.6.2.2]
  GYMC10_1342: ABC transporter related protein [K18887]
  GYMC10_2501: ABC transporter related protein [K18887]
  GYMC10_5997: ABC transporter related protein [K18887]
  GYMC10_1343: ABC transporter related protein [K18888]
  GYMC10_2500: ABC transporter related protein [K18888]
  GYMC10_5996: ABC transporter related protein [K18888]
  GYMC10_3511: ABC transporter, CydDC cysteine exporter (CydDC-E) family, permease/ATP-binding protein CydC [K16012]
  GYMC10_6017: ABC transporter, CydDC cysteine exporter (CydDC-E) family, permease/ATP-binding protein CydC [K16012]
  GYMC10_3512: ABC transporter, CydDC cysteine exporter (CydDC-E) family, permease/ATP-binding protein CydD [K16013]
  GYMC10_6018: ABC transporter, CydDC cysteine exporter (CydDC-E) family, permease/ATP-binding protein CydD [K16013]
  GYMC10_3536: ABC transporter related protein [K18231]
  GYMC10_2754: ABC transporter related protein [K19350]

The pathway described above: ABC transporters - Paenibacillus sp. Y412MC10
KEGG pathway gym02010
